Cardiolipin Biosynthesis CL(a-15:0/17:0/21:0/22:0) (SMP0302505)

Organism: Mus musculus
Category: Metabolite Pathway / Metabolic

Summary:
Cardiolipin (CL) is an important component of the inner mitochondrial membrane where it constitutes about 20% of the total lipid composition. It is essential for the optimal function of numerous enzymes that are involved in mitochondrial energy metabolism (Wikipedia). Cardiolipin biosynthesis occurs mainly in the mitochondria, but there also exists an alternative synthesis route for CDP-diacylglycerol that takes place in the endoplasmic reticulum. This second route may supplement this pathway. All membrane-localized enzymes are coloured dark green in the image. First, dihydroxyacetone phosphate (or glycerone phosphate) from glycolysis is used by the cytosolic enzyme glycerol-3-phosphate dehydrogenase [NAD(+)] to synthesize sn-glycerol 3-phosphate. Second, the mitochondrial outer membrane enzyme glycerol-3-phosphate acyltransferase esterifies an acyl-group to the sn-1 position of sn-glycerol 3-phosphate to form 1-acyl-sn-glycerol 3-phosphate (lysophosphatidic acid or LPA). Third, the enzyme 1-acyl-sn-glycerol-3-phosphate acyltransferase converts LPA into phosphatidic acid (PA or 1,2-diacyl-sn-glycerol 3-phosphate) by esterifying an acyl-group to the sn-2 position of the glycerol backbone. PA is then transferred to the inner mitochondrial membrane to continue cardiolipin synthesis. Fourth, magnesium-dependent phosphatidate cytidylyltransferase catalyzes the conversion of PA into CDP-diacylglycerol. Fifth, CDP-diacylglycerol--glycerol-3-phosphate 3-phosphatidyltransferase synthesizes phosphatidylglycerophosphate (PGP). Sixth, phosphatidylglycerophosphatase and protein-tyrosine phosphatase dephosphorylates PGP to form phosphatidylglycerol (PG). Last, cardiolipin synthase catalyzes the synthesis of cardiolipin by transferring a phosphatidyl group from a second CDP-diacylglycerol to PG. It requires a divalent metal cation cofactor.

References:
PMID 3027100, PMID 3755721, PMID 3015943, PMID 1721057, PMID 16682971, PMID 16141072